Biotin metabolism in Escherichia coli 2731150
Subsystem of AGORA2 Escherichia coli 2731150, a genome-scale metabolic model of Escherichia coli 2731150, version 2.01. It holds 19 reactions and 12 genes.

- L-alanine + H+ + Pimeloyl-CoA <-> 8-Amino-7-oxononanoate + CO2 + CoA in the cytosol. 8-amino-7-oxononanoate synthase (EC 2.3.1.47), no gene assigned.
- 8-Amino-7-oxononanoate + S-Adenosyl-L-methionine <-> S-Adenosyl-4-methylthio-2-oxobutanoate + 7,8-Diaminononanoate in the cytosol. adenosylmethionine-8-amino-7-oxononanoate transaminase (EC 2.6.1.62), encoded by 1116007.3.1275.peg.
- ATP + CO2 + 7,8-Diaminononanoate -> ADP + Dethiobiotin + 3 H+ + phosphate in the cytosol. dethiobiotin synthase (EC 6.3.3.3), encoded by 1116007.3.1279.peg or 1116007.3.2194.peg.
- S-Adenosyl-L-methionine + Dethiobiotin + Sulfur -> Biotin + 5-Deoxyadenosine + H+ + L-methionine in the cytosol. Biotin synthase (EC 2.8.1.6), encoded by 1116007.3.1276.peg.
- Biotin amide + H2O <-> Biotin + Ammonium in the cytosol. Biotin-amide amidohydrolase, encoded by WP_001298964.1 or EC2731150_RS24440.
- d-biotin d-sulfoxide + H+ + NADH -> Biotin + H2O + NAD+ in the cytosol. Biotin sulfoxide reductase (EC 1.-.-.-), encoded by EC2731150_RS22150.
- d-biotin d-sulfoxide + H+ + NADPH -> Biotin + H2O + NADP+ in the cytosol. Biotin sulfoxide reductase (EC 1.-.-.-), encoded by EC2731150_RS22150.
- Holocarboxylase (biotin covalent bound to Lys residue of apoC) + ATP + Bicarbonate -> ADP + Carboxybiotin-carboxyl-carrier protein + H+ + phosphate in the cytosol. biotin-carboxyl-carrier-protein:carbon-dioxide ligase (ADP-forming), encoded by (EC2731150_RS20480 and unknown gene and EC2731150_RS00930 and EC2731150_RS20485) or WP_000815566.1.
- Biocytin + H2O -> Biotin + L-lysine in the cytosol. Biotinidase (Biotin) (EC 3.5.1.12), encoded by EC2731150_RS24440 or WP_001298964.1.
- S-Adenosyl-L-methionine + Malonyl-CoA -> S-Adenosyl-L-homocysteine + Malonyl-CoA methyl ester in the cytosol. Malonyl-CoA methyltransferase BioC (EC 2.1.1.197), no gene assigned.
- H+ + Malonyl-[acyl-carrier protein] + Malonyl-CoA methyl ester -> 3-ketoglutaryl-ACP methyl ester + CO2 + CoA in the cytosol. Malonyl-CoA condensation catalyzed by FabH, no gene assigned.
- 3-ketoglutaryl-ACP methyl ester + H+ + NADPH -> 3-hydroxyglutaryl-ACP methyl ester + NADP+ in the cytosol. 3-ketoacyl-ACP-reductase (FabG), no gene assigned.
- 3-hydroxyglutaryl-ACP methyl ester -> Enoylglutaryl-ACP methyl ester + H2O in the cytosol. 3-hydroxyacyl-ACP-dehydratase (FabZ), no gene assigned.
- Enoylglutaryl-ACP methyl ester + H+ + NADPH -> Glutaryl-ACP methyl ester + NADP+ in the cytosol. Enoyl-ACP-reductase (FabI), no gene assigned.
- Glutaryl-ACP methyl ester + H+ + Malonyl-[acyl-carrier protein] -> 3-ketopimeloyl-ACP methyl ester + acyl carrier protein + CO2 in the cytosol. Glutaryl-ACP condensation catalyzed by FabB or FabF, no gene assigned.
- 3-ketopimeloyl-ACP methyl ester + H+ + NADPH -> 3-hydroxypimeloyl-ACP methyl ester + NADP+ in the cytosol. 3-ketoacyl-ACP-reductase (FabG), no gene assigned.
- 3-hydroxypimeloyl-ACP methyl ester -> Enoylpimeloyl-ACP methyl ester + H2O in the cytosol. 3-hydroxyacyl-ACP-dehydratase (FabZ), no gene assigned.
- Enoylpimeloyl-ACP methyl ester + H+ + NADPH -> NADP+ + Pimeloyl-ACP methyl ester in the cytosol. Enoyl-ACP-reductase (FabI), no gene assigned.
- H2O + Pimeloyl-ACP methyl ester -> H+ + methanol + Pimeloyl-ACP in the cytosol. Cleavage of ester from pimeloyl-ACP methyl ester (BioH) (EC 3.1.1.85), encoded by 1116007.3.4253_4.peg.

Genes: 1116007.3.1275.peg, WP_001298964.1, EC2731150_RS24440, EC2731150_RS22150, EC2731150_RS20480, EC2731150_RS00930, EC2731150_RS20485, WP_000815566.1, 1116007.3.1276.peg, 1116007.3.1279.peg, 1116007.3.2194.peg, 1116007.3.4253_4.peg